Pathway: Biosynthesis of various plant secondary metabolites - Legionella pneumophila subsp. pneumophila HL06041035 (serogroup 1)
KEGG pathway lph00999
Organism: Legionella pneumophila subsp. pneumophila HL06041035 (serogroup 1) (Prokaryotes > Bacteria > other Gammaproteobacteria > Legionella)
Projected from a reference pathway through KEGG orthologs, so not all of it need apply to this organism.
Class: Metabolism > Biosynthesis of other secondary metabolites

## Reactions
L-Methionine => S-Adenosyl-L-methionine. Orthophosphate + Diphosphate + S-Adenosyl-L-methionine <=> ATP + L-Methionine + H2O (R00177, EC 2.5.1.6). Catalysed by S-adenosylmethionine synthetase: metK (LPV_2326).
3-Dehydroshikimate => 3,5-Dehydroshikimate. 3-Dehydroshikimate + NADP+ <=> 3,5-Dehydroshikimate + NADPH + H+ (R12885, EC 1.1.1.25). Catalysed by shikimate dehydrogenase: aroE (LPV_3160).
